Non-homologous end-joining - Brevundimonas sp. LM2
KEGG pathway brl03450
Organism: Brevundimonas sp. LM2 (Prokaryotes > Bacteria > Alphaproteobacteria > Brevundimonas)
Projected from a reference pathway through KEGG orthologs, so not all of it need apply to this organism.
Class: Genetic Information Processing > Replication and repair

[Genes]
* BZG35_01095: Ku protein [K10979]
* BZG35_02475: DNA ligase D [K01971; EC 6.5.1.1]
